Pentose phosphate pathway in Bacillus cereus E33L
Subsystem of AGORA2 Bacillus cereus E33L, a genome-scale metabolic model of Bacillus cereus E33L, version 2.01. It holds 24 reactions and 39 genes.

1. Deoxyribokinase (DRBK), EC 2.7.1.15
   ATP + 2-deoxy-D-ribose → 2-deoxy-D-ribose 5-phosphate(2-) + ADP + H+  (cytosol)
   Genes: BF28_RS27630 or WP_001132832.1

2. 2-Deoxy-D-ribose-5-phosphate acetaldehyde-lyase (DRPAr), EC 4.1.2.4
   2-deoxy-D-ribose 5-phosphate(2-) ⇌ Acetaldehyde + Glyceraldehyde 3-phosphate  (cytosol)
   Genes: BF28_RS21640

3. 2-dehydro-3-deoxy-D-gluconate-6-phosphate (EDA_R), EC 4.1.2.14
   2-Dehydro-3-deoxy-D-gluconate 6-phosphate ⇌ Glyceraldehyde 3-phosphate + Pyruvate  (cytosol)
   Genes: 288681.15.5816_1.peg

4. Transaldolase (TALA), EC 2.2.1.2
   Glyceraldehyde 3-phosphate + Sedoheptulose 7-phosphate ⇌ D-Erythrose 4-phosphate + D-Fructose 6-phosphate  (cytosol)
   Genes: 288681.15.3263_41.peg or 288681.15.613_41.peg

5. Sedoheptulose 1,7-bisphosphate D-glyceraldehyde-3-phosphate-lyase (FBA3), EC 4.1.2.13
   Sedoheptulose 1,7-bisphosphate ⇌ Dihydroxyacetone phosphate + D-Erythrose 4-phosphate  (cytosol)
   Genes: BF28_RS21960 or BF28_RS04240

6. Transketolase (TKT2), EC 2.2.1.1
   D-Erythrose 4-phosphate + D-xylulose 5-phosphate(2-) ⇌ D-Fructose 6-phosphate + Glyceraldehyde 3-phosphate  (cytosol)
   Genes: 288681.15.3265_42.peg or 288681.15.3592_42.peg

7. D-xylulose-5-phosphate:thiamin diphosphate glycolaldehydetransferase (TDPGAT)
   H+ + Thiamine diphosphate + D-xylulose 5-phosphate(2-) ⇌ alpha,beta-Dihydroxyethyl-ThDP + Glyceraldehyde 3-phosphate  (cytosol)
   Genes: WP_000366447.1

8. Transketolase (TKT1), EC 2.2.1.1
   alpha-D-Ribose 5-phosphate + D-xylulose 5-phosphate(2-) ⇌ Glyceraldehyde 3-phosphate + Sedoheptulose 7-phosphate  (cytosol)
   Genes: 288681.15.3265_42.peg or 288681.15.3592_42.peg

9. ATPSedoheptulose 7-phosphate 1-phosphotransferase (PFK_3), EC 2.7.1.11
   ATP + Sedoheptulose 7-phosphate → ADP + H+ + Sedoheptulose 1,7-bisphosphate  (cytosol)
   Genes: BF28_RS07930 or (BF28_RS03370 or WP_000148224.1 or BF28_RS03365)

10. 2-Deoxy-D-Ribose 1-Phosphate 1, 5-Phosphomutase Ec:5.4.2.7 (r0570)
   2-Deoxy-D-ribose 1-phosphate ⇌ 2-deoxy-D-ribose 5-phosphate(2-)  (cytosol)
   Genes: (WP_001046083.1 or BF28_RS10550) or (BF28_RS19690 or WP_000902136.1)

11. beta-D-Glucose-6-phosphateNADP+ 1-oxoreductase (G6PBDH), EC 1.1.1.49
   beta-D-glucose 6-phosphate + NADP+ ⇌ 6-phospho-D-glucono-1,5-lactone + H+ + NADPH  (cytosol)
   Genes: 288681.15.3266_46.peg

12. 6-Phosphogluconolactonase (PGL), EC 3.1.1.31
   6-phospho-D-glucono-1,5-lactone + H2O → 6-Phospho-D-gluconate + H+  (cytosol)
   Genes: 288681.15.3260_32.peg

13. Phosphogluconate Dehydrogenase (GND), EC 1.1.1.351, 1.1.1.44
   6-Phospho-D-gluconate + NADP+ → CO2 + NADPH + D-ribulose 5-phosphate(2-)  (cytosol)
   Genes: 288681.15.159_18.peg or 288681.15.2160_18.peg or 288681.15.3264_18.peg

14. Ribulose 5-Phosphate 3-Epimerase (RPE), EC 5.1.3.1
   D-ribulose 5-phosphate(2-) ⇌ D-xylulose 5-phosphate(2-)  (cytosol)
   Genes: (WP_000589965.1 or BF28_RS11735) or (BF28_RS24740 or WP_000864161.1)

15. Ribose-5-Phosphate Isomerase (RPI), EC 5.3.1.6
   alpha-D-Ribose 5-phosphate ⇌ D-ribulose 5-phosphate(2-)  (cytosol)
   Genes: 288681.15.2673_39.peg

16. glucose 6-phosphate dehydrogenase (G6PDH2)
   D-Glucose 6-phosphate + NADP+ → 6-phospho-D-glucono-1,5-lactone + H+ + NADPH  (cytosol)
   Genes: 288681.15.3266_46.peg

17. beta-D-Glucose:NAD+ 1-oxoreductase (GNOX), EC 1.1.1.47
   beta D-glucose + NAD+ ⇌ Gluconolactone + H+ + NADH  (cytosol)
   Genes: 288681.15.3967_16.peg or 288681.15.4732_16.peg or 288681.15.5842_16.peg

18. D-Glucono-1,5-lactone lactonohydrolase (G15LACH), EC 3.1.1.17
   Gluconolactone + H2O ⇌ D-gluconate + H+  (cytosol)
   Genes: BF28_RS18340

19. gluconokinase (GNK), EC 2.7.1.12
   ATP + D-gluconate → 6-Phospho-D-gluconate + ADP + H+  (cytosol)
   Genes: (BF28_RS30115 or BF28_RS14500) or (BF28_RS30115 or BF28_RS14500)

20. beta-D-Glucose:NADP+ 1-oxoreductase (GNOXy), EC 1.1.1.47
   beta D-glucose + NADP+ ⇌ Gluconolactone + H+ + NADPH  (cytosol)
   Genes: 288681.15.3967_16.peg or 288681.15.4732_16.peg or 288681.15.5842_16.peg

21. Phosphopentomutase (PPM), EC 5.4.2.-, 5.4.2.2, 5.4.2.7
   alpha-D-Ribose 1-phosphate ⇌ alpha-D-Ribose 5-phosphate  (cytosol)
   Genes: (BF28_RS10550 or WP_001046083.1) or (BF28_RS19690 or WP_000902136.1)

22. Phosphoribosylpyrophosphate Synthetase (PRPPS), EC 2.7.6.1
   ATP + alpha-D-Ribose 5-phosphate ⇌ AMP + H+ + 5-Phospho-alpha-D-ribose 1-diphosphate  (cytosol)
   Genes: BF28_RS03195 or WP_000107420.1

23. Ribokinase (RBK), EC 2.7.1.15
   ATP + D-ribose → ADP + H+ + alpha-D-Ribose 5-phosphate  (cytosol)
   Genes: BF28_RS27630 or WP_001132832.1

24. D-Ribulokinase (RBK_D), EC 2.7.1.47
   ATP + D-ribulose → ADP + H+ + D-ribulose 5-phosphate(2-)  (cytosol)
   Genes: WP_001092694.1 or BF28_RS28890

Genes: BF28_RS27630, WP_001132832.1, BF28_RS21640, 288681.15.5816_1.peg, BF28_RS21960, BF28_RS04240, BF28_RS18340, 288681.15.3266_46.peg, 288681.15.159_18.peg, 288681.15.2160_18.peg, 288681.15.3264_18.peg, BF28_RS30115, BF28_RS14500, 288681.15.3967_16.peg, 288681.15.4732_16.peg, 288681.15.5842_16.peg, BF28_RS07930, BF28_RS03370, WP_000148224.1, BF28_RS03365, 288681.15.3260_32.peg, BF28_RS10550, WP_001046083.1, BF28_RS19690, WP_000902136.1, BF28_RS03195, WP_000107420.1, WP_001092694.1, BF28_RS28890, WP_000589965.1, BF28_RS11735, BF28_RS24740, WP_000864161.1, 288681.15.2673_39.peg, 288681.15.3263_41.peg, 288681.15.613_41.peg, WP_000366447.1, 288681.15.3265_42.peg, 288681.15.3592_42.peg